Bacillus subtilis (jmcamza/biotech-strains-gems): Nucleotides and nucleic acids
Organism: Bacillus subtilis
13 reactions and 8 genes.
The model file names no subsystems; reactions are grouped by the subsystem or pathway that their identifiers have in BiGG, VMH, KEGG or MetaCyc, so a group may be only a fragment of its pathway.

- H2O + 3'-AMP => Adenosine + Phosphate in the cytosol. 3  nucleotidase  3  AMP (EC 3.1.3.6), encoded by WP_076983687.1.
- H2O + 3'-UMP => Phosphate + Uridine in the cytosol. 3  nucleotidase  3  UMP (EC 3.1.3.6), encoded by WP_076983687.1.
- H2O + 3'-cmp => Cytidine + Phosphate in the cytosol. 3  nucleotidase  3  cMP (EC 3.1.3.6), encoded by WP_076983687.1.
- H2O + 3'-GMP => Guanosine + Phosphate in the cytosol. 3  nucleotidase  guanosine 3  phosphate (EC 3.1.3.6), encoded by WP_076983687.1.
- ATP + Deoxycytidine => ADP + DCMP + H+ in the cytosol. Deoxycytidine kinase (EC 2.7.1.145, 2.7.1.213, 2.7.1.74), encoded by WP_013350733.1.
- ATP + Deoxyinosine => ADP + DIMP in the cytosol. Deoxyinosine kinase, encoded by WP_013350734.1.
- GTP + NAD+ => GDP + H+ + NADP+ in the cytosol. NAD kinase  GTP (EC 2.7.1.23), encoded by WP_013351841.1.
- DATP + NAD+ => DADP + H+ + NADP+ in the cytosol. NAD kinase  dATP (EC 2.7.1.23), encoded by WP_013351841.1.
- DGTP + NAD+ => DGDP + H+ + NADP+ in the cytosol. NAD kinase  dGTP (EC 2.7.1.23), encoded by WP_013351841.1.
- DCTP + NAD+ => DCDP + H+ + NADP+ in the cytosol. NAD kinase  dCTP (EC 2.7.1.23), encoded by WP_013351841.1.
- DTTP + NAD+ => DTDP + H+ + NADP+ in the cytosol. NAD kinase  dTTP (EC 2.7.1.23), encoded by WP_013351841.1.
- ATP + N2-Formyl-N1-(5-phospho-D-ribosyl)glycinamide + L-Glutamine + H2O => ADP + 2-(Formamido)-N1-(5-phospho-D-ribosyl)acetamidine + L-Glutamate + 2 H+ + Phosphate in the cytosol. Phosphoribosylformylglycinamidine synthase (EC 6.3.5.3), encoded by WP_014469855.1 and WP_014469856.1 and WP_014469857.1.
- ATP + 2-(Formamido)-N1-(5-phospho-D-ribosyl)acetamidine => ADP + 5-amino-1-(5-phospho-D-ribosyl)imidazole + H+ + Phosphate in the cytosol. Phosphoribosylaminoimidazole synthetase (EC 6.3.3.1), encoded by WP_014469859.1.